One subsystem of Path2Models BMID000000142737, a genome-scale metabolic model of Corynebacterium pseudotuberculosis 1/06-A: 7 reactions and 4 genes.
The model assigns no subsystems; reactions are grouped by the KEGG pathway of their KEGG reaction, so a group may be only a fragment of its pathway. Arrows are two-way because the pipeline did not curate directions.

reaction | equation | compartment | EC | gene rule | PMID
(S)-Hydroxyhexanoyl-CoA hydro-lyase | H2O + trans-hex-2-enoyl-CoA <-> (S)-3-hydroxyhexanoyl-CoA | intracellular | 4.2.1.-, 4.2.1.17, 4.2.1.74 | Cp106_0595 | -
(S)-Hydroxyoctanoyl-CoA hydro-lyase | H2O + trans-oct-2-enoyl-CoA <-> (S)-3-hydroxyoctanoyl-CoA | intracellular | 4.2.1.17, 4.2.1.74 | Cp106_0595 | -
(S)-Hydroxydecanoyl-CoA hydro-lyase | H2O + trans-dec-2-enoyl-CoA <-> (S)-3-hydroxydecanoyl-CoA | intracellular | 4.2.1.17, 4.2.1.74 | Cp106_0595 | -
(S)-3-Hydroxydodecanoyl-CoA hydro-lyase | H2O + trans-dodec-2-enoyl-CoA(4-) <-> (S)-3-hydroxylauroyl-CoA | intracellular | 4.2.1.17, 4.2.1.74 | Cp106_0595 | -
(S)-3-Hydroxytetradecanoyl-CoA hydro-lyase | H2O + trans-tetradec-2-enoyl-CoA <-> (S)-3-hydroxytetradecanoyl-CoA | intracellular | 4.2.1.17, 4.2.1.74 | Cp106_0595 | -
(S)-3-Hydroxyhexadecanoyl-CoA hydro-lyase | H2O + (E)-hexadec-2-enoyl-CoA <-> (S)-3-hydroxypalmitoyl-CoA | intracellular | 4.2.1.17, 4.2.1.74 | Cp106_0595 | -
Palmitoyl-CoA hydrolase | H2O + palmitoyl-CoA <-> H(+) + palmitate + CoA | intracellular | 3.1.2.2, 3.1.2.22 | Cp106_1159 or Cp106_0249 or Cp106_1495 | -

Genes: Cp106_0595, Cp106_1159, Cp106_0249, Cp106_1495

Subsystem: Fatty acid elongation